Biosynthesis of amino acids - Brevundimonas albigilva
KEGG pathway balb01230
Organism: Brevundimonas albigilva (Prokaryotes > Bacteria > Alphaproteobacteria > Brevundimonas)
Genes are placed on KEGG's reference pathway by orthology. The organism may not use every step.
Class: Pathway map

Lysine biosynthesis, succinyl-DAP pathway, aspartate => lysine (module M00016, complete in this genome)
Step 1: L-Aspartate => 4-Phospho-L-aspartate. ATP + L-Aspartate <=> ADP + 4-Phospho-L-aspartate (R00480, EC 2.7.2.4). Catalysed by aspartate kinase: M8231_14120.
Step 2: 4-Phospho-L-aspartate => L-Aspartate 4-semialdehyde. L-Aspartate 4-semialdehyde + Orthophosphate + NADP+ <=> 4-Phospho-L-aspartate + NADPH + H+ (R02291, EC 1.2.1.11). Catalysed by aspartate-semialdehyde dehydrogenase: M8231_13900.
Step 3: L-Aspartate 4-semialdehyde => (2S,4S)-4-Hydroxy-2,3,4,5-tetrahydrodipicolinate. L-Aspartate 4-semialdehyde + Pyruvate <=> (2S,4S)-4-Hydroxy-2,3,4,5-tetrahydrodipicolinate + H2O (R10147, EC 4.3.3.7). Catalysed by 4-hydroxy-tetrahydrodipicolinate synthase: dapA (M8231_07645), M8231_08585.
Step 4: (2S,4S)-4-Hydroxy-2,3,4,5-tetrahydrodipicolinate => 2,3,4,5-Tetrahydrodipicolinate. 2,3,4,5-Tetrahydrodipicolinate + NAD+ + H2O <=> (2S,4S)-4-Hydroxy-2,3,4,5-tetrahydrodipicolinate + NADH + H+ (R04198, EC 1.17.1.8). Catalysed by 4-hydroxy-tetrahydrodipicolinate reductase: dapB (M8231_16080). Alternatively: 2,3,4,5-Tetrahydrodipicolinate + NADP+ + H2O <=> (2S,4S)-4-Hydroxy-2,3,4,5-tetrahydrodipicolinate + NADPH + H+ (R04199, EC 1.17.1.8). Catalysed by 4-hydroxy-tetrahydrodipicolinate reductase: dapB.
Step 5: 2,3,4,5-Tetrahydrodipicolinate => N-Succinyl-2-L-amino-6-oxoheptanedioate. Succinyl-CoA + 2,3,4,5-Tetrahydrodipicolinate + H2O <=> CoA + N-Succinyl-2-L-amino-6-oxoheptanedioate (R04365, EC 2.3.1.117). Catalysed by 2,3,4,5-tetrahydropyridine-2,6-dicarboxylate N-succinyltransferase: dapD (M8231_01075).
Step 6: N-Succinyl-2-L-amino-6-oxoheptanedioate => N-Succinyl-LL-2,6-diaminoheptanedioate. N-Succinyl-LL-2,6-diaminoheptanedioate + 2-Oxoglutarate <=> N-Succinyl-2-L-amino-6-oxoheptanedioate + L-Glutamate (R04475, EC 2.6.1.17). Catalysed by acetylornithine/N-succinyldiaminopimelate aminotransferase: M8231_13190.
Step 7: N-Succinyl-LL-2,6-diaminoheptanedioate => LL-2,6-Diaminoheptanedioate. N-Succinyl-LL-2,6-diaminoheptanedioate + H2O <=> Succinate + LL-2,6-Diaminoheptanedioate (R02734, EC 3.5.1.18). Catalysed by succinyl-diaminopimelate desuccinylase: dapE (M8231_13230).
Step 8: LL-2,6-Diaminoheptanedioate <=> meso-2,6-Diaminoheptanedioate (R02735, EC 5.1.1.7). Catalysed by diaminopimelate epimerase: dapF (M8231_15215).
Step 9: meso-2,6-Diaminoheptanedioate => L-Lysine. meso-2,6-Diaminoheptanedioate <=> L-Lysine + CO2 (R00451, EC 4.1.1.20). Catalysed by diaminopimelate decarboxylase: lysA (M8231_12780).

Methionine biosynthesis, aspartate => homoserine => methionine (module M00017, complete in this genome)
Step 1: L-Aspartate => 4-Phospho-L-aspartate. Reaction R00480 (M8231_14120), as in step 1 of module M00016.
Step 2: 4-Phospho-L-aspartate => L-Aspartate 4-semialdehyde. Reaction R02291 (M8231_13900), as in step 2 of module M00016.
Step 3: L-Aspartate 4-semialdehyde => L-Homoserine. L-Homoserine + NAD+ <=> L-Aspartate 4-semialdehyde + NADH + H+ (R01773, EC 1.1.1.3). Catalysed by homoserine dehydrogenase: M8231_12335. Alternatively: L-Homoserine + NADP+ <=> L-Aspartate 4-semialdehyde + NADPH + H+ (R01775, EC 1.1.1.3). Catalysed by homoserine dehydrogenase: M8231_12335.
Step 4: L-Homoserine => O-Succinyl-L-homoserine. Succinyl-CoA + L-Homoserine <=> CoA + O-Succinyl-L-homoserine (R01777, EC 2.3.1.46). Catalysed by homoserine O-acetyltransferase/O-succinyltransferase: M8231_12340.
Step 5: O-Succinyl-L-homoserine => L-Cystathionine. O-Succinyl-L-homoserine + L-Cysteine <=> L-Cystathionine + Succinate (R03260, EC 2.5.1.48). Catalysed by cystathionine gamma-synthase: metB (M8231_12345).
Step 6: From the product of step 3: L-Homoserine => O-Phospho-L-homoserine. ATP + L-Homoserine <=> ADP + O-Phospho-L-homoserine (R01771, EC 2.7.1.39). Catalysed by homoserine kinase type II: thrB (M8231_12330).
Step 7: O-Phospho-L-homoserine => L-Cystathionine. Reaction R13363. No gene is listed for this step.
Step 8: L-Cystathionine => L-Homocysteine. L-Cystathionine + H2O <=> L-Homocysteine + Ammonia + Pyruvate (R01286, EC 4.4.1.13). Catalysed by cysteine-S-conjugate beta-lyase: metC (M8231_07230).
Step 9: L-Homocysteine => L-Methionine. 5-Methyltetrahydrofolate + L-Homocysteine <=> Tetrahydrofolate + L-Methionine (R00946, EC 2.1.1.13). Catalysed by 5-methyltetrahydrofolate--homocysteine methyltransferase: metH (M8231_05615), M8231_05620. Alternatively: 5-Methyltetrahydropteroyltri-L-glutamate + L-Homocysteine <=> Tetrahydropteroyltri-L-glutamate + L-Methionine (R04405, EC 2.1.1.14). Catalysed by 5-methyltetrahydropteroyltriglutamate--homocysteine methyltransferase: M8231_03115.

Histidine biosynthesis, PRPP => histidine (module M00026, complete in this genome)
Step 1: 5-Phospho-alpha-D-ribose 1-diphosphate => 1-(5-Phospho-D-ribosyl)-ATP. 1-(5-Phospho-D-ribosyl)-ATP + Diphosphate <=> ATP + 5-Phospho-alpha-D-ribose 1-diphosphate (R01071, EC 2.4.2.17). Catalysed by ATP phosphoribosyltransferase: hisG (M8231_10480).
Step 2: 1-(5-Phospho-D-ribosyl)-ATP => Phosphoribosyl-AMP. 1-(5-Phospho-D-ribosyl)-ATP + H2O <=> Phosphoribosyl-AMP + Diphosphate (R04035, EC 3.6.1.31). Catalysed by phosphoribosyl-AMP cyclohydrolase / phosphoribosyl-ATP pyrophosphohydrolase: hisIE (M8231_10510).
Step 3: Phosphoribosyl-AMP => 5-(5-Phospho-D-ribosylaminoformimino)-1-(5-phosphoribosyl)-imidazole-4-carboxamide. Phosphoribosyl-AMP + H2O <=> 5-(5-Phospho-D-ribosylaminoformimino)-1-(5-phosphoribosyl)-imidazole-4-carboxamide (R04037, EC 3.5.4.19). Catalysed by phosphoribosyl-AMP cyclohydrolase / phosphoribosyl-ATP pyrophosphohydrolase: hisIE.
Step 4: 5-(5-Phospho-D-ribosylaminoformimino)-1-(5-phosphoribosyl)-imidazole-4-carboxamide <=> N-(5'-Phospho-D-1'-ribulosylformimino)-5-amino-1-(5''-phospho-D-ribosyl)-4-imidazolecarboxamide (R04640, EC 5.3.1.16). Catalysed by phosphoribosylformimino-5-aminoimidazole carboxamide ribotide isomerase: hisA (M8231_10500).
Step 5: N-(5'-Phospho-D-1'-ribulosylformimino)-5-amino-1-(5''-phospho-D-ribosyl)-4-imidazolecarboxamide => D-erythro-1-(Imidazol-4-yl)glycerol 3-phosphate. N-(5'-Phospho-D-1'-ribulosylformimino)-5-amino-1-(5''-phospho-D-ribosyl)-4-imidazolecarboxamide + L-Glutamine <=> D-erythro-1-(Imidazol-4-yl)glycerol 3-phosphate + 1-(5'-Phosphoribosyl)-5-amino-4-imidazolecarboxamide + L-Glutamate (R04558, EC 4.3.2.10). Catalysed by imidazole glycerol-phosphate synthase subunit HisF: hisF (M8231_10505); imidazole glycerol-phosphate synthase subunit HisH: hisH (M8231_10495).
Step 6: D-erythro-1-(Imidazol-4-yl)glycerol 3-phosphate => 3-(Imidazol-4-yl)-2-oxopropyl phosphate. D-erythro-1-(Imidazol-4-yl)glycerol 3-phosphate <=> 3-(Imidazol-4-yl)-2-oxopropyl phosphate + H2O (R03457, EC 4.2.1.19). Catalysed by imidazoleglycerol-phosphate dehydratase / histidinol-phosphatase: hisB (M8231_10490).
Step 7: 3-(Imidazol-4-yl)-2-oxopropyl phosphate => L-Histidinol phosphate. L-Histidinol phosphate + 2-Oxoglutarate <=> 3-(Imidazol-4-yl)-2-oxopropyl phosphate + L-Glutamate (R03243, EC 2.6.1.9). Catalysed by histidinol-phosphate aminotransferase: hisC (M8231_12875).
Step 8: L-Histidinol phosphate => L-Histidinol. L-Histidinol phosphate + H2O <=> L-Histidinol + Orthophosphate (R03013, EC 3.1.3.15). Catalysed by imidazoleglycerol-phosphate dehydratase / histidinol-phosphatase: hisB.
Step 9: L-Histidinol => L-Histidinal. L-Histidinol + NAD+ <=> L-Histidinal + NADH + H+ (R03012, EC 1.1.1.23). Catalysed by histidinol dehydrogenase: hisD (M8231_10485).
Step 10: L-Histidinal => L-Histidine. L-Histidinal + H2O + NAD+ <=> L-Histidine + NADH + H+ (R01163, EC 1.1.1.23). Catalysed by histidinol dehydrogenase: hisD.

Shikimate pathway, phosphoenolpyruvate + erythrose-4P => chorismate (module M00022, complete in this genome)
Step 1: Phosphoenolpyruvate + D-Erythrose 4-phosphate => 2-Dehydro-3-deoxy-D-arabino-heptonate 7-phosphate. Phosphoenolpyruvate + D-Erythrose 4-phosphate + H2O <=> 2-Dehydro-3-deoxy-D-arabino-heptonate 7-phosphate + Orthophosphate (R01826, EC 2.5.1.54). Catalysed by 3-deoxy-7-phosphoheptulonate synthase: M8231_06270.
Step 2: 2-Dehydro-3-deoxy-D-arabino-heptonate 7-phosphate => 3-Dehydroquinate. 2-Dehydro-3-deoxy-D-arabino-heptonate 7-phosphate <=> 3-Dehydroquinate + Orthophosphate (R03083, EC 4.2.3.4). Catalysed by 3-dehydroquinate synthase: aroB (M8231_09060).
Step 3: 3-Dehydroquinate => 3-Dehydroshikimate. 3-Dehydroquinate <=> 3-Dehydroshikimate + H2O (R03084, EC 4.2.1.10). Catalysed by 3-dehydroquinate dehydratase II: aroQ (M8231_06095).
Step 4: 3-Dehydroshikimate => Shikimate. Shikimate + NADP+ <=> 3-Dehydroshikimate + NADPH + H+ (R02413, EC 1.1.1.25). Catalysed by shikimate dehydrogenase: M8231_15045.
Step 5: Shikimate => Shikimate 3-phosphate. ATP + Shikimate <=> ADP + Shikimate 3-phosphate (R02412, EC 2.7.1.71). Catalysed by shikimate kinase: M8231_09065.
Step 6: Shikimate 3-phosphate => 5-O-(1-Carboxyvinyl)-3-phosphoshikimate. Phosphoenolpyruvate + Shikimate 3-phosphate <=> Orthophosphate + 5-O-(1-Carboxyvinyl)-3-phosphoshikimate (R03460, EC 2.5.1.19). Catalysed by 3-phosphoshikimate 1-carboxyvinyltransferase: aroA (M8231_04955).
Step 7: 5-O-(1-Carboxyvinyl)-3-phosphoshikimate => Chorismate. 5-O-(1-Carboxyvinyl)-3-phosphoshikimate <=> Chorismate + Orthophosphate (R01714, EC 4.2.3.5). Catalysed by chorismate synthase: aroC (M8231_08555).

Tryptophan biosynthesis, chorismate => tryptophan (module M00023, complete in this genome)
Step 1: Chorismate => Anthranilate. Chorismate + Ammonia <=> Anthranilate + Pyruvate + H2O (R00985, EC 4.1.3.27). Catalysed by anthranilate synthase component I: trpE (M8231_07080); anthranilate synthase component II: M8231_07070. Alternatively: Chorismate + L-Glutamine <=> Anthranilate + Pyruvate + L-Glutamate (R00986, EC 4.1.3.27). Catalysed by anthranilate synthase component I: trpE; anthranilate synthase component II: M8231_07070.
Step 2: Anthranilate => N-(5-Phospho-D-ribosyl)anthranilate. N-(5-Phospho-D-ribosyl)anthranilate + Diphosphate <=> Anthranilate + 5-Phospho-alpha-D-ribose 1-diphosphate (R01073, EC 2.4.2.18). Catalysed by anthranilate phosphoribosyltransferase: trpD (M8231_07065).
Step 3: N-(5-Phospho-D-ribosyl)anthranilate <=> 1-(2-Carboxyphenylamino)-1-deoxy-D-ribulose 5-phosphate (R03509, EC 5.3.1.24). Catalysed by phosphoribosylanthranilate isomerase: M8231_00610.
Step 4: 1-(2-Carboxyphenylamino)-1-deoxy-D-ribulose 5-phosphate => Indoleglycerol phosphate. 1-(2-Carboxyphenylamino)-1-deoxy-D-ribulose 5-phosphate <=> Indoleglycerol phosphate + CO2 + H2O (R03508, EC 4.1.1.48). Catalysed by indole-3-glycerol phosphate synthase: trpC (M8231_07060).
Step 5: Indoleglycerol phosphate => L-Tryptophan. L-Serine + Indoleglycerol phosphate <=> L-Tryptophan + D-Glyceraldehyde 3-phosphate + H2O (R02722, EC 4.2.1.20). Catalysed by tryptophan synthase alpha chain: trpA (M8231_00625); tryptophan synthase beta chain: trpB (M8231_00615).

Glycolysis, core module involving three-carbon compounds (module M00002, complete in this genome)
Step 1: Glycerone phosphate <=> D-Glyceraldehyde 3-phosphate. D-Glyceraldehyde 3-phosphate <=> Glycerone phosphate (R01015, EC 5.3.1.1). Catalysed by triosephosphate isomerase (TIM): tpiA (M8231_07090).
Step 2: D-Glyceraldehyde 3-phosphate <=> 3-Phospho-D-glyceroyl phosphate. D-Glyceraldehyde 3-phosphate + Orthophosphate + NAD+ <=> 3-Phospho-D-glyceroyl phosphate + NADH + H+ (R01061, EC 1.2.1.12). Catalysed by glyceraldehyde 3-phosphate dehydrogenase (phosphorylating): gap (M8231_02285), gap (M8231_16620).
Step 3: 3-Phospho-D-glyceroyl phosphate <=> 3-Phospho-D-glycerate. ATP + 3-Phospho-D-glycerate <=> ADP + 3-Phospho-D-glyceroyl phosphate (R01512, EC 2.7.2.3). Catalysed by phosphoglycerate kinase: M8231_02280.
Step 4: 3-Phospho-D-glycerate <=> 2-Phospho-D-glycerate. 2-Phospho-D-glycerate <=> 3-Phospho-D-glycerate (R01518, EC 5.4.2.11). Catalysed by 2,3-bisphosphoglycerate-dependent phosphoglycerate mutase: gpmA (M8231_12400).
Step 5: 2-Phospho-D-glycerate <=> Phosphoenolpyruvate. 2-Phospho-D-glycerate <=> Phosphoenolpyruvate + H2O (R00658, EC 4.2.1.11). Catalysed by enolase 1/2/3: eno (M8231_07785).
Step 6: Phosphoenolpyruvate => Pyruvate. ATP + Pyruvate <=> ADP + Phosphoenolpyruvate (R00200, EC 2.7.1.40). Catalysed by pyruvate kinase: pyk (M8231_03350).

Ornithine biosynthesis, glutamate => ornithine (module M00028, complete in this genome)
Step 1: L-Glutamate => N-Acetyl-L-glutamate. Acetyl-CoA + L-Glutamate <=> CoA + N-Acetyl-L-glutamate (R00259, EC 2.3.1.1). Catalysed by glutamate N-acetyltransferase / amino-acid N-acetyltransferase: argJ (M8231_15985).
Step 2: N-Acetyl-L-glutamate => N-Acetyl-L-glutamate 5-phosphate. ATP + N-Acetyl-L-glutamate <=> ADP + N-Acetyl-L-glutamate 5-phosphate (R02649, EC 2.7.2.8). Catalysed by acetylglutamate kinase: argB (M8231_01065).
Step 3: N-Acetyl-L-glutamate 5-phosphate => N-Acetyl-L-glutamate 5-semialdehyde. N-Acetyl-L-glutamate 5-semialdehyde + Orthophosphate + NADP+ <=> N-Acetyl-L-glutamate 5-phosphate + NADPH + H+ (R03443, EC 1.2.1.38). Catalysed by N-acetyl-gamma-glutamyl-phosphate reductase: argC (M8231_07340).
Step 4: N-Acetyl-L-glutamate 5-semialdehyde => N-Acetylornithine. N-Acetylornithine + 2-Oxoglutarate <=> N-Acetyl-L-glutamate 5-semialdehyde + L-Glutamate (R02283, EC 2.6.1.11). Catalysed by acetylornithine/N-succinyldiaminopimelate aminotransferase: M8231_13190.
Step 5: N-Acetylornithine => L-Ornithine. N-Acetylornithine + L-Glutamate <=> L-Ornithine + N-Acetyl-L-glutamate (R02282, EC 2.3.1.35). Catalysed by glutamate N-acetyltransferase / amino-acid N-acetyltransferase: argJ.

Pentose phosphate pathway, non-oxidative phase, fructose-6P => ribose-5P (module M00007, complete in this genome)
Step 1: D-Fructose 6-phosphate + D-Glyceraldehyde 3-phosphate <=> D-Erythrose 4-phosphate + D-Xylulose 5-phosphate (R01067, EC 2.2.1.1). Catalysed by transketolase: tkt (M8231_04880).
Step 2: D-Erythrose 4-phosphate + D-Fructose 6-phosphate <=> Sedoheptulose 7-phosphate + D-Glyceraldehyde 3-phosphate. Sedoheptulose 7-phosphate + D-Glyceraldehyde 3-phosphate <=> D-Erythrose 4-phosphate + D-Fructose 6-phosphate (R08575, EC 2.2.1.2). Catalysed by transaldolase: fsa (M8231_00960).
Step 3: Sedoheptulose 7-phosphate + D-Glyceraldehyde 3-phosphate <=> D-Ribose 5-phosphate + D-Xylulose 5-phosphate (R01641, EC 2.2.1.1). Catalysed by transketolase: tkt.
Step 4: D-Xylulose 5-phosphate <=> D-Ribulose 5-phosphate. D-Ribulose 5-phosphate <=> D-Xylulose 5-phosphate (R01529, EC 5.1.3.1). Catalysed by ribulose-phosphate 3-epimerase: rpe (M8231_13405).
Step 5: D-Ribulose 5-phosphate <=> D-Ribose 5-phosphate. D-Ribose 5-phosphate <=> D-Ribulose 5-phosphate (R01056, EC 5.3.1.6). Catalysed by ribose 5-phosphate isomerase A: rpiA (M8231_06235), rpiA (M8231_16615).

Citrate cycle, first carbon oxidation, oxaloacetate => 2-oxoglutarate (module M00010, complete in this genome)
Step 1: Oxaloacetate + Acetyl-CoA => Citrate. Citrate + CoA <=> Acetyl-CoA + H2O + Oxaloacetate (R00351, EC 2.3.3.1). Catalysed by citrate synthase: gltA (M8231_07040).
Step 2: Citrate => Isocitrate. Citrate <=> cis-Aconitate + H2O (R01325, EC 4.2.1.3). Catalysed by aconitate hydratase A / 2-methylisocitrate dehydratase: acnA (M8231_13975). Then: Isocitrate <=> cis-Aconitate + H2O (R01900, EC 4.2.1.3). Catalysed by aconitate hydratase A / 2-methylisocitrate dehydratase: acnA. Alternatively: Citrate <=> Isocitrate (R01324, EC 4.2.1.3). Catalysed by aconitate hydratase A / 2-methylisocitrate dehydratase: acnA.
Step 3: Isocitrate => 2-Oxoglutarate. Isocitrate + NADP+ <=> Oxalosuccinate + NADPH + H+ (R01899, EC 1.1.1.42). Catalysed by isocitrate dehydrogenase: M8231_01690. Then: Oxalosuccinate <=> 2-Oxoglutarate + CO2 (R00268, EC 1.1.1.42). Catalysed by isocitrate dehydrogenase: M8231_01690. Alternatively: Isocitrate + NADP+ <=> 2-Oxoglutarate + CO2 + NADPH + H+ (R00267, EC 1.1.1.42). Catalysed by isocitrate dehydrogenase: M8231_01690.

Proline biosynthesis, glutamate => proline (module M00015, complete in this genome)
Step 1: L-Glutamate => L-Glutamyl 5-phosphate. ATP + L-Glutamate <=> ADP + L-Glutamyl 5-phosphate (R00239, EC 2.7.2.11). Catalysed by glutamate 5-kinase: proB (M8231_12365).
Step 2: L-Glutamyl 5-phosphate => L-Glutamate 5-semialdehyde. L-Glutamate 5-semialdehyde + Orthophosphate + NADP+ <=> L-Glutamyl 5-phosphate + NADPH + H+ (R03313, EC 1.2.1.41). Catalysed by glutamate-5-semialdehyde dehydrogenase: M8231_12370.
Step 3: L-Glutamate 5-semialdehyde => (S)-1-Pyrroline-5-carboxylate. L-Glutamate 5-semialdehyde <=> (S)-1-Pyrroline-5-carboxylate + H2O (R03314). Non-enzymatic.
Step 4: (S)-1-Pyrroline-5-carboxylate => L-Proline. L-Proline + NADP+ <=> (S)-1-Pyrroline-5-carboxylate + NADPH + H+ (R01251, EC 1.5.1.2). Catalysed by pyrroline-5-carboxylate reductase: M8231_01335.

Arginine biosynthesis, ornithine => arginine (module M00844, complete in this genome)
Step 1: Carbamoyl phosphate + L-Ornithine => L-Citrulline. Carbamoyl phosphate + L-Ornithine <=> Orthophosphate + L-Citrulline (R01398, EC 2.1.3.3). Catalysed by ornithine carbamoyltransferase: argF (M8231_13180).
Step 2: L-Citrulline + L-Aspartate => N-(L-Arginino)succinate. ATP + L-Citrulline + L-Aspartate <=> AMP + Diphosphate + N-(L-Arginino)succinate (R01954, EC 6.3.4.5). Catalysed by argininosuccinate synthase: M8231_13810.
Step 3: N-(L-Arginino)succinate => L-Arginine + Fumarate. N-(L-Arginino)succinate <=> Fumarate + L-Arginine (R01086, EC 4.3.2.1). Catalysed by argininosuccinate lyase: argH (M8231_12770).

Cysteine biosynthesis, homocysteine + serine => cysteine (module M00338, complete in this genome)
Step 1: L-Serine + L-Homocysteine => L-Cystathionine. L-Serine + L-Homocysteine <=> L-Cystathionine + H2O (R01290, EC 4.2.1.22). Catalysed by cystathionine beta-synthase: M8231_08795.
Step 2: L-Cystathionine => L-Cysteine. L-Cystathionine + H2O <=> L-Cysteine + Ammonia + 2-Oxobutanoate (R01001, EC 4.4.1.1). Catalysed by cystathionine gamma-lyase: M8231_08790.

Valine/isoleucine biosynthesis, pyruvate => valine / 2-oxobutanoate => isoleucine (module M00019, partly present)
Step 1: Pyruvate => (S)-2-Acetolactate. (S)-2-Acetolactate + CO2 <=> 2 Pyruvate (R00226, EC 2.2.1.6). Catalysed by acetolactate synthase I/II/III large subunit: ilvG (M8231_02305).
Step 2: (S)-2-Acetolactate <=> 3-Hydroxy-3-methyl-2-oxobutanoic acid (R05071, EC 1.1.1.86). Catalysed by ketol-acid reductoisomerase: ilvC (M8231_02300), ilvC (M8231_06695).
Step 3: 3-Hydroxy-3-methyl-2-oxobutanoic acid => (R)-2,3-Dihydroxy-3-methylbutanoate. (R)-2,3-Dihydroxy-3-methylbutanoate + NADP+ <=> 3-Hydroxy-3-methyl-2-oxobutanoic acid + NADPH + H+ (R04440, EC 1.1.1.86). Catalysed by ketol-acid reductoisomerase: ilvC.
Alternative to steps 2-3: (S)-2-Acetolactate => (R)-2,3-Dihydroxy-3-methylbutanoate. (R)-2,3-Dihydroxy-3-methylbutanoate + NADP+ <=> (S)-2-Acetolactate + NADPH + H+ (R04439, EC 1.1.1.86). Catalysed by ketol-acid reductoisomerase: ilvC.
Step 4: (R)-2,3-Dihydroxy-3-methylbutanoate => 3-Methyl-2-oxobutanoic acid. (R)-2,3-Dihydroxy-3-methylbutanoate <=> 3-Methyl-2-oxobutanoic acid + H2O (R04441, EC 4.2.1.9). Catalysed by dihydroxy-acid dehydratase: M8231_02295.
Step 5: 3-Methyl-2-oxobutanoic acid <=> L-Valine. L-Valine + 2-Oxoglutarate <=> 3-Methyl-2-oxobutanoic acid + L-Glutamate (R01214, EC 2.6.1.42). Catalysed by branched-chain amino acid aminotransferase: M8231_01355, M8231_02320.
Step 6: New starting compound: 2-Oxobutanoate => (S)-2-Aceto-2-hydroxybutanoate. Pyruvate + 2-Oxobutanoate <=> (S)-2-Aceto-2-hydroxybutanoate + CO2 (R08648, EC 2.2.1.6). Catalysed by acetolactate synthase I/II/III large subunit: ilvG.
Step 7: (S)-2-Aceto-2-hydroxybutanoate <=> (R)-3-Hydroxy-3-methyl-2-oxopentanoate (R05069, EC 1.1.1.86). Catalysed by ketol-acid reductoisomerase: ilvC.
Step 8: (R)-3-Hydroxy-3-methyl-2-oxopentanoate => (R)-2,3-Dihydroxy-3-methylpentanoate. (R)-2,3-Dihydroxy-3-methylpentanoate + NADP+ <=> (R)-3-Hydroxy-3-methyl-2-oxopentanoate + NADPH + H+ (R05068, EC 1.1.1.86). Catalysed by ketol-acid reductoisomerase: ilvC.
Step 9: (R)-2,3-Dihydroxy-3-methylpentanoate => (S)-3-Methyl-2-oxopentanoic acid. (R)-2,3-Dihydroxy-3-methylpentanoate <=> (S)-3-Methyl-2-oxopentanoic acid + H2O (R05070, EC 4.2.1.9). Catalysed by dihydroxy-acid dehydratase: M8231_02295.
Step 10: (S)-3-Methyl-2-oxopentanoic acid <=> L-Isoleucine. L-Isoleucine + 2-Oxoglutarate <=> (S)-3-Methyl-2-oxopentanoic acid + L-Glutamate (R02199, EC 2.6.1.42). Catalysed by branched-chain amino acid aminotransferase: M8231_01355, M8231_02320.

Isoleucine biosynthesis, pyruvate => 2-oxobutanoate (module M00535, partly present)
Step 1: Pyruvate => (R)-2-Methylmalate. Reaction R07399. No gene is listed for this step.
Step 2: (R)-2-Methylmalate => 2-Methylmaleate. (R)-2-Methylmalate <=> 2-Methylmaleate + H2O (R03896, EC 4.2.1.35). Catalysed by 3-isopropylmalate/(R)-2-methylmalate dehydratase large subunit: leuC (M8231_02325); 3-isopropylmalate/(R)-2-methylmalate dehydratase small subunit: leuD (M8231_02330).
Step 3: 2-Methylmaleate => D-erythro-3-Methylmalate. 2-Methylmaleate + H2O <=> D-erythro-3-Methylmalate (R03898, EC 4.2.1.35). Catalysed by 3-isopropylmalate/(R)-2-methylmalate dehydratase large subunit: leuC; 3-isopropylmalate/(R)-2-methylmalate dehydratase small subunit: leuD.
Step 4: D-erythro-3-Methylmalate => 2-Oxobutanoate. 2-Oxobutanoate + CO2 + NADH + H+ <=> D-erythro-3-Methylmalate + NAD+ (R00994, EC 1.1.1.85). Catalysed by 3-isopropylmalate dehydrogenase: leuB (M8231_02335).

Serine biosynthesis, glycerate-3P => serine (module M00020, partly present)
Step 1: 3-Phospho-D-glycerate <=> 3-Phosphonooxypyruvate. 3-Phospho-D-glycerate + NAD+ <=> 3-Phosphonooxypyruvate + NADH + H+ (R01513, EC 1.1.1.95). Catalysed by D-3-phosphoglycerate dehydrogenase / 2-oxoglutarate reductase: serA (M8231_05565).
Step 2: 3-Phosphonooxypyruvate <=> O-Phospho-L-serine. O-Phospho-L-serine + 2-Oxoglutarate <=> 3-Phosphonooxypyruvate + L-Glutamate (R04173, EC 2.6.1.52). Catalysed by phosphoserine aminotransferase: M8231_02245.
Step 3: O-Phospho-L-serine => L-Serine. Reaction R00582. No gene is listed for this step.

Further reactions
L-Threonine => 2-Oxobutanoate. L-Threonine <=> 2-Oxobutanoate + Ammonia (R00996, EC 4.3.1.19). Catalysed by threonine dehydratase: ilvA (M8231_05180), M8231_13310, M8231_14375.
L-Methionine => S-Adenosyl-L-methionine. Orthophosphate + Diphosphate + S-Adenosyl-L-methionine <=> ATP + L-Methionine + H2O (R00177, EC 2.5.1.6). Catalysed by S-adenosylmethionine synthetase: metK (M8231_12415).
S-Adenosyl-L-homocysteine => S-Ribosyl-L-homocysteine. S-Adenosyl-L-homocysteine + H2O <=> S-Ribosyl-L-homocysteine + Adenine (R00194, EC 3.2.2.9). Catalysed by adenosylhomocysteine nucleosidase: M8231_03880.
O-Phospho-L-homoserine => L-Threonine. O-Phospho-L-homoserine + H2O <=> L-Threonine + Orthophosphate (R01466, EC 4.2.3.1). Catalysed by threonine synthase: thrC (M8231_11580).
D-Fructose 1,6-bisphosphate <=> D-Glyceraldehyde 3-phosphate. D-Fructose 1,6-bisphosphate <=> Glycerone phosphate + D-Glyceraldehyde 3-phosphate (R01068, EC 4.1.2.13). Catalysed by fructose-bisphosphate aldolase, class II: fba (M8231_02275).
Prephenate => Phenylpyruvate. Prephenate <=> Phenylpyruvate + H2O + CO2 (R01373, EC 4.2.1.51). Catalysed by prephenate dehydratase: M8231_06275.
Phenylpyruvate => L-Phenylalanine. L-Phenylalanine + 2-Oxoglutarate <=> Phenylpyruvate + L-Glutamate (R00694, EC 2.6.1.1, 2.6.1.9). Catalysed by aspartate aminotransferase: M8231_06505; histidinol-phosphate aminotransferase: hisC.
3-(4-Hydroxyphenyl)pyruvate => L-Tyrosine. L-Tyrosine + 2-Oxoglutarate <=> 3-(4-Hydroxyphenyl)pyruvate + L-Glutamate (R00734, EC 2.6.1.1, 2.6.1.9). Catalysed by aspartate aminotransferase: M8231_06505; histidinol-phosphate aminotransferase: hisC.
L-Arogenate => L-Phenylalanine. L-Arogenate <=> L-Phenylalanine + H2O + CO2 (R00691, EC 4.2.1.51). Catalysed by prephenate dehydratase: M8231_06275.
L-Serine => O-Acetyl-L-serine. L-Serine + Acetyl-CoA <=> O-Acetyl-L-serine + CoA (R00586, EC 2.3.1.30). Catalysed by serine O-acetyltransferase: cysE (M8231_05775).
D-Ribose 5-phosphate => 5-Phospho-alpha-D-ribose 1-diphosphate. ATP + D-Ribose 5-phosphate <=> AMP + 5-Phospho-alpha-D-ribose 1-diphosphate (R01049, EC 2.7.6.1). Catalysed by ribose-phosphate pyrophosphokinase: M8231_01195.
3-Methyl-2-oxobutanoic acid => alpha-Isopropylmalate. alpha-Isopropylmalate + CoA <=> Acetyl-CoA + 3-Methyl-2-oxobutanoic acid + H2O (R01213, EC 2.3.3.13). Catalysed by 2-isopropylmalate synthase: M8231_02315.
alpha-Isopropylmalate => (2R,3S)-3-Isopropylmalate. (2R,3S)-3-Isopropylmalate <=> alpha-Isopropylmalate (R10170, EC 4.2.1.33). Catalysed by 3-isopropylmalate/(R)-2-methylmalate dehydratase large subunit: leuC; 3-isopropylmalate/(R)-2-methylmalate dehydratase small subunit: leuD.
(2R,3S)-3-Isopropylmalate => 4-Methyl-2-oxopentanoate. (2R,3S)-3-Isopropylmalate + NAD+ <=> 4-Methyl-2-oxopentanoate + CO2 + NADH + H+ (R10052, EC 1.1.1.85). Catalysed by 3-isopropylmalate dehydrogenase: leuB.
L-Aspartate <=> Oxaloacetate. L-Aspartate + 2-Oxoglutarate <=> Oxaloacetate + L-Glutamate (R00355, EC 2.6.1.1). Catalysed by aspartate aminotransferase: M8231_06505.
L-Aspartate => L-Asparagine. ATP + L-Aspartate + L-Glutamine + H2O <=> AMP + Diphosphate + L-Asparagine + L-Glutamate (R00578, EC 6.3.5.4). Catalysed by asparagine synthase (glutamine-hydrolysing): M8231_03005.
L-Glutamate => L-Glutamine. ATP + L-Glutamate + Ammonia <=> ADP + Orthophosphate + L-Glutamine (R00253, EC 6.3.1.2). Catalysed by glutamine synthetase: glnA (M8231_07320).
L-Glutamine => L-Glutamate. 2 L-Glutamate + NADP+ <=> L-Glutamine + 2-Oxoglutarate + NADPH + H+ (R00114, EC 1.4.1.13). Catalysed by glutamate synthase (NADPH) large chain: gltB (M8231_12385); glutamate synthase (NADPH) small chain: M8231_12380.
L-Threonine <=> Glycine. L-Threonine <=> Glycine + Acetaldehyde (R00751, EC 4.1.2.48). Catalysed by threonine aldolase: M8231_09105.
Glycine <=> L-Serine. 5,10-Methylenetetrahydrofolate + Glycine + H2O <=> Tetrahydrofolate + L-Serine (R00945, EC 2.1.2.1). Catalysed by glycine hydroxymethyltransferase: M8231_07430.
L-Serine => Pyruvate. L-Serine <=> Pyruvate + Ammonia (R00220, EC 4.3.1.19). Catalysed by threonine dehydratase: ilvA, M8231_13310, M8231_14375.
(S)-1-Pyrroline-5-carboxylate => L-Proline. L-Proline + NAD+ <=> (S)-1-Pyrroline-5-carboxylate + NADH + H+ (R01248, EC 1.5.1.2). Catalysed by pyrroline-5-carboxylate reductase: M8231_01335.
L-Phenylalanine => L-Tyrosine. Tetrahydrobiopterin + L-Phenylalanine + Oxygen <=> Dihydrobiopterin + L-Tyrosine + H2O (R01795, EC 1.14.16.1). Catalysed by phenylalanine-4-hydroxylase: phhA (M8231_02605).
L-Histidinol => L-Histidine. L-Histidinol + 2 NAD+ + H2O <=> L-Histidine + 2 NADH + 2 H+ (R01158, EC 1.1.1.23). Catalysed by histidinol dehydrogenase: hisD.
L-Leucine <=> 4-Methyl-2-oxopentanoate. L-Leucine + 2-Oxoglutarate <=> 4-Methyl-2-oxopentanoate + L-Glutamate (R01090, EC 2.6.1.42). Catalysed by branched-chain amino acid aminotransferase: M8231_01355, M8231_02320.

Modules complete in this genome
Cysteine biosynthesis, serine => cysteine (M00021)
Shikimate pathway, phosphoenolpyruvate + erythrose-4P => chorismate (M00022)
Tryptophan biosynthesis, chorismate => tryptophan (M00023)
Histidine biosynthesis, PRPP => histidine (M00026)
Ornithine biosynthesis, glutamate => ornithine (M00028)
Cysteine biosynthesis, homocysteine + serine => cysteine (M00338)
Citrate cycle, first carbon oxidation, oxaloacetate => 2-oxoglutarate (M00010)
Glycolysis, core module involving three-carbon compounds (M00002)
PRPP biosynthesis, ribose-5P => PRPP (M00005)
Pentose phosphate pathway, non-oxidative phase, fructose-6P => ribose-5P (M00007)
Proline biosynthesis, glutamate => proline (M00015)
Lysine biosynthesis, succinyl-DAP pathway, aspartate => lysine (M00016)
Methionine biosynthesis, aspartate => homoserine => methionine (M00017)
Threonine biosynthesis, aspartate => homoserine => threonine (M00018)
Leucine biosynthesis, 2-oxoisovalerate => 2-oxoisocaproate (M00432)
Arginine biosynthesis, ornithine => arginine (M00844)
